One subsystem of Lactobacillus plantarum strain RI-509 (Tjmoutinho/Lactobacillus), a genome-scale metabolic model of Lactiplantibacillus plantarum: 7 reactions and 8 genes.
The model file names no subsystems; reactions are grouped by the subsystem or pathway that their identifiers have in BiGG, VMH, KEGG or MetaCyc, so a group may be only a fragment of its pathway.

1. L-Tyrosine:2-oxoglutarate aminotransferase, EC 2.6.1.1, 2.6.1.5, 2.6.1.57
   2-Oxoglutarate + L-Tyrosine ⇌ L-Glutamate + p-hydroxyphenylpyruvate  (cytosol)
   Genes: (1590_._380_._peg_._1381 or 1590_._380_._peg_._1382 or 1590_._380_._peg_._1711 or 1590_._380_._peg_._3230 or 1590_._380_._peg_._447 or 1590_._380_._peg_._697 or 1590_._380_._peg_._699) or 1590_._380_._peg_._2098

2. S-adenosyl-L-methionine:3-(all-trans-octaprenyl)benzene-1,2-diol 2-O-methyltransferase, EC 2.1.1.222
   S-Adenosyl-L-methionine + 2-Octaprenyl-6-hydroxyphenol → S-Adenosyl-homocysteine + H+ + 2-Octaprenyl-6-methoxyphenol  (cytosol)

3. all-trans-octaprenyl-diphosphate:4-hydroxybenzoate 3-octaprenyltransferase, EC 2.5.1.-, 2.5.1.39
   4-Hydroxybenzoate + Farnesylfarnesylgeraniol → PPi + H+ + 3-Octaprenyl-4-hydroxybenzoate  (cytosol)

4. 3-octaprenyl-4-hydroxybenzoate carboxy-lyase, EC 4.1.1.-
   H+ + 3-Octaprenyl-4-hydroxybenzoate → CO2 + 2-Octaprenylphenol  (cytosol)

5. rxn03397_c, EC 2.1.1.201
   S-Adenosyl-L-methionine + 2-Octaprenyl-6-methoxy-1,4-benzoquinone → S-Adenosyl-homocysteine + H+ + 2-Octaprenyl-3-methyl-6-methoxy-1,4-benzoquinone  (cytosol)

6. 2-Octaprenyl-3-methyl-6-methoxy-1,4-benzoquinone ,NADPH2:oxygen oxidoreductase, EC 1.14.13.-
   NADPH + O2 + H+ + 2-Octaprenyl-3-methyl-6-methoxy-1,4-benzoquinone → H2O + NADP + 2-Octaprenyl-3-methyl-5-hydroxy-6-methoxy-1,4-benzoquinone  (cytosol)

7. 3-demethylubiquinone-9 3-o-methyltransferase, EC 2.1.1.64
   S-Adenosyl-L-methionine + 2-Octaprenyl-3-methyl-5-hydroxy-6-methoxy-1,4-benzoquinone → S-Adenosyl-homocysteine + H+ + Ubiquinone-8  (cytosol)

Genes: 1590_._380_._peg_._1381, 1590_._380_._peg_._1382, 1590_._380_._peg_._1711, 1590_._380_._peg_._3230, 1590_._380_._peg_._447, 1590_._380_._peg_._697, 1590_._380_._peg_._699, 1590_._380_._peg_._2098

Subsystem: Ubiquinone and other terpenoid-quinone biosynthesis